FNEB6-bin-10_model_KBase_model (celawson87/reverseEcology): Tryptophan metabolism
Organism: an organism or community that the file does not name
9 reactions and 12 genes.
The model file names no subsystems; reactions are grouped by the subsystem or pathway that their identifiers have in BiGG, VMH, KEGG or MetaCyc, so a group may be only a fragment of its pathway.

1. 5-Hydroxykynurenamine decarboxy-lyase (rxn03360_c0), EC 4.1.1.28
   CO2 + 5-Hydroxykynurenamine <=> H+ + 5-Hydroxykynurenine  (cytosol_0)
   Genes: FNEB6-bin-10.genome.CDS.11712

2. 3-Hydroxy-L-kynurenine hydrolase (rxn01930_c0), EC 3.7.1.3
   H2O + 3-Hydroxy-L-kynurenine => L-Alanine + H+ + 3-Hydroxyanthranilate  (cytosol_0)
   Genes: FNEB6-bin-10.genome.CDS.9339

3. Hydorogen-peroxide:hydrogen-peroxide oxidoreductase (rxn11962_c0), EC 1.11.1.21, 1.11.1.6
   4 O2 + 2 3-Hydroxyanthranilate <=> 2 H2O2 + 2 H+ + 2 O2- + Cinnavalininate  (cytosol_0)
   Genes: FNEB6-bin-10.genome.CDS.13198 or FNEB6-bin-10.genome.CDS.11236 or FNEB6-bin-10.genome.CDS.7699 or FNEB6-bin-10.genome.CDS.9312 or FNEB6-bin-10.genome.CDS.13730

4. L-Tryptophan decarboxy-lyase (rxn00484_c0), EC 4.1.1.105, 4.1.1.28
   L-Tryptophan + H+ => CO2 + Tryptamine  (cytosol_0)
   Genes: FNEB6-bin-10.genome.CDS.11712

5. rxn03366 (rxn03366_c0), EC 1.2.1.-
   H2O + NADP + 5-(2'-Formylethyl)-4,6-dihydroxypicolinate <=> NADPH + 2 H+ + 5-(2'-Carboxyethyl)-4,6-dihydroxypicolinate  (cytosol_0)
   Genes: FNEB6-bin-10.genome.CDS.10945 or FNEB6-bin-10.genome.CDS.13185

6. rxn03365 (rxn03365_c0), EC 1.2.1.-
   H2O + NAD + 5-(2'-Formylethyl)-4,6-dihydroxypicolinate <=> NADH + 2 H+ + 5-(2'-Carboxyethyl)-4,6-dihydroxypicolinate  (cytosol_0)
   Genes: FNEB6-bin-10.genome.CDS.10945 or FNEB6-bin-10.genome.CDS.13185

7. 5-Hydroxy-L-tryptophan decarboxy-lyase (rxn01948_c0), EC 4.1.1.28
   H+ + 5-Hydroxy-L-tryptophan <=> CO2 + Serotonin  (cytosol_0)
   Genes: FNEB6-bin-10.genome.CDS.11712

8. Indole-3-acetamide amidohydrolase (rxn02222_c0), EC 3.5.1.4
   H2O + Indole-3-acetamide => NH3 + Indoleacetate  (cytosol_0)
   Genes: FNEB6-bin-10.genome.CDS.9379 or FNEB6-bin-10.genome.CDS.10900

9. L-tryptophan:oxygen 2,3-oxidoreductase (decyclizing) (rxn00478_c0), EC 1.13.11.11, 1.13.11.52
   O2 + L-Tryptophan => N-Formylkynurenine  (cytosol_0)
   Genes: ((FNEB6-bin-10.genome.CDS.9340)) or ((FNEB6-bin-10.genome.CDS.9340))

Genes: FNEB6-bin-10.genome.CDS.13198, FNEB6-bin-10.genome.CDS.11236, FNEB6-bin-10.genome.CDS.7699, FNEB6-bin-10.genome.CDS.9312, FNEB6-bin-10.genome.CDS.13730, FNEB6-bin-10.genome.CDS.11712, FNEB6-bin-10.genome.CDS.9339, FNEB6-bin-10.genome.CDS.10945, FNEB6-bin-10.genome.CDS.13185, FNEB6-bin-10.genome.CDS.9379, FNEB6-bin-10.genome.CDS.10900, FNEB6-bin-10.genome.CDS.9340